One subsystem of HOT1A3_Genbank_annotations_parsed_by_Pathway_Tools_gapfill_model_SEED_model (wosnat/HOT1A3-model), a genome-scale metabolic model of an organism or community that the file does not name: 3 reactions and 5 genes.
The model file names no subsystems; reactions are grouped by the subsystem or pathway that their identifiers have in BiGG, VMH, KEGG or MetaCyc, so a group may be only a fragment of its pathway.

1. RXN0-2141
   H+ + Malonyl-acyl-carrierprotein- + Cis-delta-3-decenoyl-ACPs => CO2 + ACP + O-[S-3-oxo-(5Z-dodecenoylpantetheine)-4'-phosphoryl]-L-serine residue  (cytosol_0)
   Genes: ACZ81_RS12335 or ACZ81_RS08575

2. RXN0-2142, EC 1.1.1.100
   NADPH + O-[S-3-oxo-(5Z-dodecenoylpantetheine)-4'-phosphoryl]-L-serine residue <=> NADP + O-[S-(3R)-hydroxy-(5Z)-dodecenoylpantetheine-4'-phosphoryl]-L-serine residue  (cytosol_0)
   Genes: ACZ81_RS08565

3. RXN0-2144, EC 4.2.1.59
   O-[S-(3R)-hydroxy-(5Z)-dodecenoylpantetheine-4'-phosphoryl]-L-serine residue => H2O + H+ + O-[S-(2E,5Z-dodecadienoylpantetheine)-4'-phosphoryl]-L-serine residue  (cytosol_0)
   Genes: ACZ81_RS10285 or ACZ81_RS04880

Subsystem: superpathway of unsaturated fatty acids biosynthesis (E. coli)